Glycolysis / Gluconeogenesis in Homo sapiens
Subsystem of RECON1_biomass (MarindeMasLab/22123-computational-precision-medicine-course), a genome-scale metabolic model of Homo sapiens. It holds 25 reactions and 57 genes.
The model file names no subsystems; reactions are grouped by the subsystem or pathway that their identifiers have in BiGG, VMH, KEGG or MetaCyc, so a group may be only a fragment of its pathway.

1. Aldehyde dehydrogenase  acetylaldehyde  NAD   mitochondrial, EC 1.2.1.3, 1.2.1.5
   Acetaldehyde + H2O + Nicotinamide adenine dinucleotide -> Acetate + 2 H+ + Nicotinamide adenine dinucleotide - reduced  (mitochondria)
   Genes: ALDH2 or ALDH1B1

2. Alcohol dehydrogenase (ethanol, NADP), EC 1.1.1.71, 1.1.1.21, 1.1.1.2, 1.1.1.1, 1.1.1.184
   Ethanol + Nicotinamide adenine dinucleotide phosphate -> Acetaldehyde + H+ + Nicotinamide adenine dinucleotide phosphate - reduced  (cytosol)
   Genes: AKR1A1 or AKR1A1

3. Catalase A, peroxisomal (ethanol), EC 1.11.1.6
   Ethanol + Hydrogen peroxide -> Acetaldehyde + 2 H2O  (peroxisome/glyoxysome)
   Genes: CAT

4. Enolase, EC 4.2.1.11
   D-Glycerate 2-phosphate <-> H2O + Phosphoenolpyruvate  (cytosol)
   Genes: ENO3 or ENO3 or ENO2 or ENO1 or 26237_AT1

5. Pyruvate kinase, EC 2.7.1.40
   ADP + H+ + Phosphoenolpyruvate -> ATP + Pyruvate  (cytosol)
   Genes: PKM or PKLR or PKLR or TMEM54 or PKM or PKM

6. L-lactate dehydrogenase, EC 1.1.1.27
   L-Lactate + Nicotinamide adenine dinucleotide <-> H+ + Nicotinamide adenine dinucleotide - reduced + Pyruvate  (cytosol)
   Genes: LDHAL6B or LDHAL6A or UEVLD or LDHC or LDHC or (LDHB and LDHA) or LDHB or LDHA

7. Ethanol monooxygenase
   Ethanol + H+ + Nicotinamide adenine dinucleotide phosphate - reduced + O2 -> Acetaldehyde + 2 H2O + Nicotinamide adenine dinucleotide phosphate  (cytosol)
   Genes: CYP2E1

8. Glycerol-3-phosphate dehydrogenase (FAD), mitochondrial, EC 1.1.99.5
   Flavin adenine dinucleotide oxidized [mitochondria] + Glycerol 3-phosphate [cytosol] -> Dihydroxyacetone phosphate [cytosol] + Flavin adenine dinucleotide reduced [mitochondria]
   Genes: GPD2

9. Fructose-bisphosphate aldolase, EC 4.1.2.13
   D-Fructose 1,6-bisphosphate <-> Dihydroxyacetone phosphate + Glyceraldehyde 3-phosphate  (cytosol)
   Genes: ALDOB or ALDOA or ALDOA or ALDOC or ALDOA

10. Triose-phosphate isomerase, EC 5.3.1.1
   Dihydroxyacetone phosphate <-> Glyceraldehyde 3-phosphate  (cytosol)
   Genes: TPI1 or TPI1P2

11. Glyceraldehyde-3-phosphate dehydrogenase, EC 1.2.1.12, 1.2.1.59
   Glyceraldehyde 3-phosphate + Nicotinamide adenine dinucleotide + Phosphate <-> 3-Phospho-D-glyceroyl phosphate + H+ + Nicotinamide adenine dinucleotide - reduced  (cytosol)
   Genes: GAPDH or GAPDHS

12. Acylphosphatase, EC 3.6.1.7
   3-Phospho-D-glyceroyl phosphate + H2O -> 3-Phospho-D-glycerate + H+ + Phosphate  (cytosol)
   Genes: ACYP1 or ACYP2 or RWDD2A or ACYP1

13. Phosphoglycerate kinase, EC 2.7.2.3
   3-Phospho-D-glycerate + ATP <-> 3-Phospho-D-glyceroyl phosphate + ADP  (cytosol)
   Genes: PGK1 or PGK2 or MIA3

14. Diphosphoglyceromutase, EC 5.4.2.4
   3-Phospho-D-glyceroyl phosphate <-> 2 3 Disphospho D glycerate + H+  (cytosol)
   Genes: PGAM2 or BPGM or BPGM or PGAM2 or PGAM1

15. Diphosphoglycerate phosphatase
   2 3 Disphospho D glycerate + H2O -> 3-Phospho-D-glycerate + Phosphate  (cytosol)
   Genes: BPGM or BPGM or PGAM2 or PGAM2 or PGAM1

16. Phosphoglycerate mutase, EC 5.4.2.1, 5.4.2.11, 5.4.2.12
   D-Glycerate 2-phosphate <-> 3-Phospho-D-glycerate  (cytosol)
   Genes: PGAM2 or BPGM or BPGM or PGAM1 or PGAM2

17. Hexokinase (D-glucose:ATP), EC 2.7.1.1, 2.7.1.2
   ATP + D-Glucose -> ADP + D-Glucose 6-phosphate + H+  (cytosol)
   Genes: HK1 or HKDC1 or HK1 or HK2 or HK1 or HK3 or GCK or HK1 or GCK or HK1 or GCK

18. Glucose-6-phosphate isomerase, EC 5.3.1.9
   D-Glucose 6-phosphate <-> D-Fructose 6-phosphate  (cytosol)
   Genes: GPI

19. Phosphofructokinase, EC 2.7.1.11
   ATP + D-Fructose 6-phosphate -> ADP + D-Fructose 1,6-bisphosphate + H+  (cytosol)
   Genes: PFKL or (PFKL and PFKM) or PFKL or PFKM or (PFKP and PFKL) or PFKP or (PFKL and PFKM) or (PFKP and PFKM) or (PFKL and PFKP)

20. Fructose-bisphosphatase, EC 3.1.3.11
   D-Fructose 1,6-bisphosphate + H2O -> D-Fructose 6-phosphate + Phosphate  (cytosol)
   Genes: FBP1 or FBP2

21. Pyruvate dehydrogenase, EC 1.8.1.4, 1.2.1.51, 1.2.4.1, 2.3.1.12
   Coenzyme A + Nicotinamide adenine dinucleotide + Pyruvate -> Acetyl-CoA + CO2 + Nicotinamide adenine dinucleotide - reduced  (mitochondria)
   Genes: (DLAT and (DLD and PDHX) and (PDHA2 and PDHB)) or ((PDHA1 and PDHB) and DLAT and (DLD and PDHX))

22. Phosphoenolpyruvate carboxykinase (GTP), EC 4.1.1.32
   GTP + Oxaloacetate -> CO2 + GDP + Phosphoenolpyruvate  (cytosol)
   Genes: PCK1

23. Phosphoenolpyruvate carboxykinase (GTP), EC 4.1.1.32
   GTP + Oxaloacetate -> CO2 + GDP + Phosphoenolpyruvate  (mitochondria)
   Genes: PCK2

24. Carbamoyl phosphate phosphotransferase, endoplasmic reticulum
   Carbamoyl phosphate + D-Glucose + H+ -> CO2 + D-Glucose 6-phosphate + Ammonium  (endoplasmic reticulum)
   Genes: G6PC2 or G6PC1 or G6PC3

25. Glucose-6-phosphate phosphatase, edoplasmic reticular, EC 3.1.3.9, 3.1.3.58
   D-Glucose 6-phosphate + H2O -> D-Glucose + Phosphate  (endoplasmic reticulum)
   Genes: G6PC1 or G6PC2 or G6PC3